Pentose and glucuronate interconversions in Melioribacter roseus P3M-2
Subsystem of KBase model GCF_000279145.1, a genome-scale metabolic model of Melioribacter roseus P3M-2. It holds 13 reactions and 10 genes.
The model file names no subsystems; reactions are grouped by the subsystem or pathway that their identifiers have in BiGG, VMH, KEGG or MetaCyc, so a group may be only a fragment of its pathway.

- ATP + D-Ribulose <=> ADP + H+ + D-Ribulose5-phosphate in the cytosol. ATP:D-ribulose 5-phosphotransferase (EC 2.7.1.16, 2.7.1.47), encoded by MROS_RS00155.
- L-Arabinose <=> L-Ribulose in the cytosol. L-Arabinose aldose-ketose-isomerase (EC 5.3.1.4), encoded by MROS_RS00145.
- ATP + L-Ribulose <=> ADP + H+ + L-ribulose-5-phosphate in the cytosol. ATP:L-ribulose 5-phosphotransferase (EC 2.7.1.16), encoded by MROS_RS00155.
- L-ribulose-5-phosphate <=> D-Xylulose5-phosphate in the cytosol. L-ribulose-5-phosphate 4-epimerase (EC 5.1.3.4), encoded by MROS_RS00150.
- ATP + D-Lyxulose <=> ADP + H+ + D-Xylulose5-phosphate in the cytosol. ATP:D-xylulose 5-phosphotransferase (EC 2.7.1.17), encoded by MROS_RS10465.
- Xylose <=> D-Lyxulose in the cytosol. D-xylose aldose-ketose-isomerase (EC 5.3.1.5), encoded by MROS_RS10460.
- NADP + 3-Dehydro-L-gulonate <=> NADPH + H+ + 2,3-Dioxo-L-gulonate in the cytosol. 3-Dehydro-L-gulonate:NADP+ 2-oxidoreductase (EC 1.1.1.130), encoded by MROS_RS12035.
- NAD + 3-Dehydro-L-gulonate <=> NADH + H+ + 2,3-Dioxo-L-gulonate in the cytosol. 3-Dehydro-L-gulonate:NAD+ 2-oxidoreductase (EC 1.1.1.130), encoded by MROS_RS12035.
- D-Galacturonate <=> D-Tagaturonate in the cytosol. D-Galacturonate aldose-ketose-isomerase (EC 5.3.1.12), encoded by MROS_RS11975.
- ATP + L-Lyxulose <=> ADP + H+ + L-Xylulose 1-phosphate in the cytosol. ATP:L-xylulose 1-phosphotransferase (EC 2.7.1.5), encoded by MROS_RS00470.
- NAD + D-Mannonate <=> NADH + H+ + D-Fructuronate in the cytosol. D-Mannonate:NAD+ 5-oxidoreductase (EC 1.1.1.57), encoded by MROS_RS11990.
- Glucuronate <=> D-Fructuronate in the cytosol. D-glucuronate aldose-ketose-isomerase (EC 5.3.1.12), encoded by MROS_RS11975.
- D-Mannonate => H2O + 2-keto-3-deoxygluconate in the cytosol. D-mannonate hydro-lyase (EC 4.2.1.8), encoded by MROS_RS14620.

Genes: MROS_RS10465, MROS_RS00150, MROS_RS00155, MROS_RS00145, MROS_RS10460, MROS_RS12035, MROS_RS11975, MROS_RS00470, MROS_RS11990, MROS_RS14620